A KEGG organism pathway
Organism: Curtobacterium sp. SGAir0471 (Prokaryotes > Bacteria > Actinomycetota > Curtobacterium)
Projected from a reference pathway through KEGG orthologs, so not all of it need apply to this organism.

Reactions:
* L-Tyrosine => L-Tyrosyl-tRNA(Tyr). ATP + L-Tyrosine + tRNA(Tyr) <=> AMP + Diphosphate + L-Tyrosyl-tRNA(Tyr) (R02918, EC 6.1.1.1). Catalysed by tyrosyl-tRNA synthetase: C1N91_14065.
* L-Alanine => L-Alanyl-tRNA. ATP + L-Alanine + tRNA(Ala) <=> AMP + Diphosphate + L-Alanyl-tRNA (R03038, EC 6.1.1.7). Catalysed by alanyl-tRNA synthetase: C1N91_08965.
* L-Arginine => L-Arginyl-tRNA(Arg). ATP + L-Arginine + tRNA(Arg) <=> AMP + Diphosphate + L-Arginyl-tRNA(Arg) (R03646, EC 6.1.1.19). Catalysed by arginyl-tRNA synthetase: C1N91_09245.
* L-Asparaginyl-tRNA(Asn) => L-Aspartyl-tRNA(Asn). L-Asparaginyl-tRNA(Asn) + L-Glutamate + Orthophosphate + ADP <=> L-Aspartyl-tRNA(Asn) + L-Glutamine + ATP + H2O (R04212, EC 6.3.5.6). Catalysed by aspartyl-tRNA(Asn)/glutamyl-tRNA(Gln) amidotransferase subunit A: C1N91_04350; aspartyl-tRNA(Asn)/glutamyl-tRNA(Gln) amidotransferase subunit B: C1N91_04355; aspartyl-tRNA(Asn)/glutamyl-tRNA(Gln) amidotransferase subunit C: C1N91_04345.
* L-Cysteine => L-Cysteinyl-tRNA(Cys). ATP + L-Cysteine + tRNA(Cys) <=> AMP + Diphosphate + L-Cysteinyl-tRNA(Cys) (R03650, EC 6.1.1.16). Catalysed by cysteinyl-tRNA synthetase: C1N91_14485.
* Glutaminyl-tRNA => L-Glutamyl-tRNA(Gln). Glutaminyl-tRNA + L-Glutamate + Orthophosphate + ADP <=> L-Glutamyl-tRNA(Gln) + L-Glutamine + ATP + H2O (R03905, EC 6.3.5.7). Catalysed by aspartyl-tRNA(Asn)/glutamyl-tRNA(Gln) amidotransferase subunit A: C1N91_04350; aspartyl-tRNA(Asn)/glutamyl-tRNA(Gln) amidotransferase subunit B: C1N91_04355; aspartyl-tRNA(Asn)/glutamyl-tRNA(Gln) amidotransferase subunit C: C1N91_04345.
* Glycine => Glycyl-tRNA(Gly). ATP + Glycine + tRNA(Gly) <=> AMP + Diphosphate + Glycyl-tRNA(Gly) (R03654, EC 6.1.1.14). Catalysed by glycyl-tRNA synthetase: C1N91_06590.
* L-Histidine => L-Histidyl-tRNA(His). ATP + L-Histidine + tRNA(His) <=> AMP + Diphosphate + L-Histidyl-tRNA(His) (R03655, EC 6.1.1.21). Catalysed by histidyl-tRNA synthetase: C1N91_03630.
* L-Isoleucine => L-Isoleucyl-tRNA(Ile). ATP + L-Isoleucine + tRNA(Ile) <=> AMP + Diphosphate + L-Isoleucyl-tRNA(Ile) (R03656, EC 6.1.1.5). Catalysed by isoleucyl-tRNA synthetase: C1N91_04925.
* L-Leucine => L-Leucyl-tRNA. ATP + L-Leucine + tRNA(Leu) <=> AMP + Diphosphate + L-Leucyl-tRNA (R03657, EC 6.1.1.4). Catalysed by leucyl-tRNA synthetase: C1N91_06430.
* L-Lysine => L-Lysyl-tRNA. ATP + L-Lysine + tRNA(Lys) <=> AMP + Diphosphate + L-Lysyl-tRNA (R03658, EC 6.1.1.6). Catalysed by lysyl-tRNA synthetase, class II: lysS (C1N91_00730).
* L-Methionine => L-Methionyl-tRNA. ATP + L-Methionine + tRNA(Met) <=> AMP + Diphosphate + L-Methionyl-tRNA (R03659, EC 6.1.1.10). Catalysed by methionyl-tRNA synthetase: C1N91_13035.
* L-Methionyl-tRNA + 10-Formyltetrahydrofolate <=> Tetrahydrofolate + N-Formylmethionyl-tRNA (R03940, EC 2.1.2.9). Catalysed by methionyl-tRNA formyltransferase: C1N91_08840.
* L-Phenylalanine => L-Phenylalanyl-tRNA(Phe). ATP + L-Phenylalanine + tRNA(Phe) <=> AMP + Diphosphate + L-Phenylalanyl-tRNA(Phe) (R03660, EC 6.1.1.20). Catalysed by phenylalanyl-tRNA synthetase alpha chain: C1N91_14115; phenylalanyl-tRNA synthetase beta chain: C1N91_14110.
* L-Proline => L-Prolyl-tRNA(Pro). ATP + L-Proline + tRNA(Pro) <=> AMP + Diphosphate + L-Prolyl-tRNA(Pro) (R03661, EC 6.1.1.15). Catalysed by prolyl-tRNA synthetase: C1N91_09045.
* L-Serine => L-Seryl-tRNA(Ser). ATP + L-Serine + tRNA(Ser) <=> AMP + Diphosphate + L-Seryl-tRNA(Ser) (R03662, EC 6.1.1.11). Catalysed by seryl-tRNA synthetase: C1N91_12895.
* L-Threonine => L-Threonyl-tRNA(Thr). ATP + L-Threonine + tRNA(Thr) <=> AMP + Diphosphate + L-Threonyl-tRNA(Thr) (R03663, EC 6.1.1.3). Catalysed by threonyl-tRNA synthetase: C1N91_08150.
* L-Tryptophan => L-Tryptophanyl-tRNA(Trp). ATP + L-Tryptophan + tRNA(Trp) <=> AMP + Diphosphate + L-Tryptophanyl-tRNA(Trp) (R03664, EC 6.1.1.2). Catalysed by tryptophanyl-tRNA synthetase: trpS (C1N91_10785).
* L-Valine => L-Valyl-tRNA(Val). ATP + L-Valine + tRNA(Val) <=> AMP + Diphosphate + L-Valyl-tRNA(Val) (R03665, EC 6.1.1.9). Catalysed by valyl-tRNA synthetase: valS (C1N91_04880).
* L-Glutamate => L-Glutamyl-tRNA(Glu). tRNA(Glu) + L-Glutamate + ATP <=> L-Glutamyl-tRNA(Glu) + Diphosphate + AMP (R05578, EC 6.1.1.17). Catalysed by glutamyl-tRNA synthetase: C1N91_10110.
* L-Serine => L-Seryl-tRNA(Sec). ATP + L-Serine + tRNA(Sec) <=> AMP + Diphosphate + L-Seryl-tRNA(Sec) (R08218, EC 6.1.1.11). Catalysed by seryl-tRNA synthetase: C1N91_12895.

Other genes on the map:
* C1N91_00050: tRNA-Ala [K14218]
* C1N91_05015: tRNA-Ala [K14218]
* C1N91_14175: tRNA-Ala [K14218]
* C1N91_04595: tRNA-Arg [K14219]
* C1N91_09255: tRNA-Arg [K14219]
* C1N91_12505: tRNA-Arg [K14219]
* C1N91_14320: tRNA-Arg [K14219]
* C1N91_06650: tRNA-Asn [K14220]
* C1N91_00655: tRNA-Asp [K14221]
* C1N91_07735: tRNA-Cys [K14222]
* C1N91_03055: tRNA-Gln [K14223]
* C1N91_10100: tRNA-Gln [K14223]
* C1N91_00660: tRNA-Glu [K14224]
* C1N91_10040: tRNA-Glu [K14224]
* C1N91_10045: tRNA-Glu [K14224]
* C1N91_01760: tRNA-Gly [K14225]
* C1N91_04795: tRNA-Gly [K14225]
* C1N91_07730: tRNA-Gly [K14225]
* C1N91_08000: tRNA-Gly [K14225]
* C1N91_04550: tRNA-His [K14226]
* C1N91_00045: tRNA-Ile [K14227]
* C1N91_00115: tRNA-Leu [K14228]
* C1N91_03655: tRNA-Leu [K14228]
* C1N91_04315: tRNA-Leu [K14228]
* C1N91_08415: tRNA-Leu [K14228]
* C1N91_08730: tRNA-Leu [K14228]
* C1N91_10250: tRNA-Lys [K14229]
* C1N91_14685: tRNA-Lys [K14229]
* C1N91_04215: tRNA-Met [K14230]
* C1N91_06675: tRNA-Met [K14230]
* C1N91_11205: tRNA-Met [K14230]
* C1N91_00650: tRNA-Phe [K14231]
* C1N91_04805: tRNA-Pro [K14232]
* C1N91_05500: tRNA-Pro [K14232]
* C1N91_10900: tRNA-Pro [K14232]
* C1N91_00795: tRNA-Ser [K14233]
* C1N91_11015: tRNA-Ser [K14233]
* C1N91_12750: tRNA-Ser [K14233]
* C1N91_12885: tRNA-Ser [K14233]
* C1N91_10835: tRNA-Thr [K14234]
* C1N91_11210: tRNA-Thr [K14234]
* C1N91_14430: tRNA-Thr [K14234]
* C1N91_11175: tRNA-Trp [K14235]
* C1N91_11225: tRNA-Tyr [K14236]
* C1N91_06790: tRNA-Val [K14237]
* C1N91_07725: tRNA-Val [K14237]
* C1N91_07740: tRNA-Val [K14237]

Name of this pathway: Aminoacyl-tRNA biosynthesis - Curtobacterium sp. SGAir0471
KEGG pathway cug00970
Class: Genetic Information Processing > Translation
